One subsystem of Vibrio-natriegens-CCUG16371-M9 (27410/27410-2020-group-project-group-7_vibrio-natriegens), a genome-scale metabolic model of Vibrio natriegens: 144 reactions and 128 genes.
The model file names no subsystems; reactions are grouped by the subsystem or pathway that their identifiers have in BiGG, VMH, KEGG or MetaCyc, so a group may be only a fragment of its pathway.

1. S-Propane-1,2-diol facilitated transport
   (S)-Propane-1,2-diol [extracellular space] ⇌ (S)-Propane-1,2-diol [cytosol]
   Genes: WP_065297295.1

2. Lacaldehyde reductase (S-propane-1,2-diol forming), EC 1.1.1.77
   H+ + L-Lactaldehyde + NADH ⇌ (S)-Propane-1,2-diol + NAD+  (cytosol)
   Genes: WP_065302377.1 or WP_065303826.1

3. 3-hydroxycinnamate hydroxylase, EC 1.14.13.127
   3-hydroxycinnamic acid + H+ + NADH + O2 → 2,3-dihydroxicinnamic acid + H2O + NAD+  (cytosol)
   Genes: WP_065302548.1

4. 2,3-dihydroxycinnamate 1,2-dioxygenase, EC 1.13.11.16
   2,3-dihydroxicinnamic acid + O2 → H+ + 2-hydroxy-6-ketononatrienedioate  (cytosol)
   Genes: WP_065302547.1

5. 2-hydroxy-6-ketononotrienedioate hydrolase, EC 3.7.1.14
   H2O + 2-hydroxy-6-ketononatrienedioate → Fumarate + H+ + 2-Oxopent-4-enoate  (cytosol)
   Genes: WP_065302546.1

6. 2-oxopent-4-enoate hydratase, EC 4.2.1.80
   H2O + 2-Oxopent-4-enoate → 4-Hydroxy-2-oxopentanoate  (cytosol)
   Genes: WP_065302545.1

7. 4-hydroxy-2-oxopentanoate aldolase, EC 4.1.3.39
   4-Hydroxy-2-oxopentanoate → Acetaldehyde + Pyruvate  (cytosol)
   Genes: WP_065302544.1

8. Aldehyde dehydrogenase (acetaldehyde, NAD), EC 1.2.1.5
   Acetaldehyde + H2O + NAD+ → Acetate + 2 H+ + NADH  (cytosol)
   Genes: WP_014231945.1 or WP_065302408.1 or WP_065303701.1 or WP_065303942.1

9. Aldehyde dehydrogenase (acetaldehyde, NADP), EC 1.2.1.5
   Acetaldehyde + H2O + NADP+ → Acetate + 2 H+ + NADPH  (cytosol)
   Genes: WP_014231945.1

10. Methylisocitrate lyase, EC 4.1.3.30
   Methylisocitrate ⇌ Pyruvate + Succinate  (cytosol)
   Genes: WP_014231937.1

11. 3-oxoacid CoA-transferase (Succinyl-CoA: 3-methylbutanoate)
   Succinyl-CoA + 3-Methylbutanoic acid ⇌ Succinate + Isovaleryl-CoA  (cytosol)

12. 4-methyl-2-oxopentaoate dehydrogenase (ferredoxin)
   4-Methyl-2-oxopentanoate + CoA + Ferredoxin (oxidized form 4:2) ⇌ CO2 + H+ + Isovaleryl-CoA + Ferredoxin (reduced form 4:2)  (cytosol)

13. 3-(3-hydroxy-phenyl)propionate hydroxylase, EC 1.14.13.127
   3-(3-hydroxy-phenyl)propionate + H+ + NADH + O2 → 3-(2,3-Dihydroxyphenyl)propanoate + H2O + NAD+  (cytosol)
   Genes: WP_065302548.1

14. 2,3-dihydroxypheylpropionate 1,2-dioxygenase, EC 1.13.11.16
   3-(2,3-Dihydroxyphenyl)propanoate + O2 → H+ + 2-Hydroxy-6-oxonona-2,4-diene-1,9-dioate  (cytosol)
   Genes: WP_065302547.1

15. 2-hydroxy-6-ketonona-2,4-dienedioic acid hydrolase, EC 3.7.1.14
   H2O + 2-Hydroxy-6-oxonona-2,4-diene-1,9-dioate → H+ + 2-Oxopent-4-enoate + Succinate  (cytosol)
   Genes: WP_065302546.1

16. Arabinose-5-phosphate isomerase, EC 5.3.1.13
   D-Ribulose 5-phosphate ⇌ D-Arabinose 5-phosphate  (cytosol)
   Genes: WP_014233075.1

17. Alpha-amylase
   1,4-alpha-D-glucan → Maltohexaose  (cytosol)

18. Amylomaltase (maltohexaose), EC 2.4.1.25
   Maltose + Maltohexaose → D-Glucose + Maltoheptaose  (cytosol)
   Genes: WP_020333474.1

19. Maltodextrin glucosidase (maltoheptaose), EC 3.2.1.20
   H2O + Maltoheptaose → D-Glucose + Maltohexaose  (cytosol)
   Genes: WP_065302648.1

20. Maltodextrin glucosidase (maltohexaose), EC 3.2.1.20
   H2O + Maltohexaose → D-Glucose + Maltopentaose  (cytosol)
   Genes: WP_065302648.1

21. Amylomaltase (maltopentaose), EC 2.4.1.25
   Maltose + Maltopentaose → D-Glucose + Maltohexaose  (cytosol)
   Genes: WP_020333474.1

22. Maltodextrin phosphorylase (maltohexaose), EC 2.4.1.1
   Maltohexaose + Phosphate ⇌ D-Glucose 1-phosphate + Maltopentaose  (cytosol)
   Genes: WP_065300531.1

23. Maltodextrin phosphorylase (maltopentaose), EC 2.4.1.1
   Maltopentaose + Phosphate ⇌ D-Glucose 1-phosphate + Maltotetraose  (cytosol)
   Genes: WP_065300531.1

24. Maltodextrin phosphorylase (maltoheptaose), EC 2.4.1.1
   Maltoheptaose + Phosphate ⇌ D-Glucose 1-phosphate + Maltohexaose  (cytosol)
   Genes: WP_065300531.1

25. Phosphoglucomutase, EC 5.4.2.5
   D-Glucose 1-phosphate ⇌ D-Glucose 6-phosphate  (cytosol)
   Genes: WP_065299258.1 or WP_065302851.1 or WP_065303359.1 or WP_065303786.1

26. UDPglucose--hexose-1-phosphate uridylyltransferase, EC 2.7.7.12
   Alpha-D-Galactose 1-phosphate + UDPglucose ⇌ D-Glucose 1-phosphate + UDPgalactose  (cytosol)
   Genes: WP_065303796.1

27. UDPglucose 4-epimerase, EC 5.1.3.2
   UDPglucose ⇌ UDPgalactose  (cytosol)
   Genes: WP_065302585.1 or WP_065303608.1 or WP_065303797.1

28. Amylomaltase (maltotetraose), EC 2.4.1.25
   Maltose + Maltotetraose → D-Glucose + Maltopentaose  (cytosol)
   Genes: WP_020333474.1

29. Maltodextrin glucosidase (maltopentaose), EC 3.2.1.74
   H2O + Maltopentaose → D-Glucose + Maltotetraose  (cytosol)
   Genes: WP_065302648.1

30. Maltodextrin glucosidase (maltotetraose)
   H2O + Maltotetraose → D-Glucose + Maltotriose  (cytosol)
   Genes: WP_065302648.1 or WP_065303120.1

31. Amylomaltase (maltotriose), EC 2.4.1.25
   Maltose + Maltotriose → D-Glucose + Maltotetraose  (cytosol)
   Genes: WP_020333474.1

32. Maltodextrin glucosidase (maltotriose), EC 3.2.1.20
   H2O + Maltotriose → D-Glucose + Maltose  (cytosol)
   Genes: WP_065302648.1 or WP_065303120.1

33. Maltose trehalose isomerase, EC 5.4.99.16
   Trehalose ⇌ Maltose  (cytosol)
   Genes: WP_065303120.1

34. Alpha-amylase (periplasm)
   1,4-alpha-D-glucan → Maltohexaose  (periplasm)
   Genes: WP_065301789.1

35. Arbutin 6-phosphate glucohydrolase, EC 3.2.1.86
   Arbutin 6-phosphate + H2O → D-Glucose 6-phosphate + Hydroquinone  (cytosol)
   Genes: WP_065303314.1 or WP_065303315.1

36. N-acetylmuramate 6-phosphate hydrolase, EC 4.2.1.126
   N-acetylmuramate 6-phosphate + H2O → N-Acetyl-D-glucosamine 6-phosphate + D-Lactate  (cytosol)
   Genes: WP_065301977.1

37. N-acetylglucosamine-6-phosphate deacetylase, EC 3.5.1.25
   N-Acetyl-D-glucosamine 6-phosphate + H2O → Acetate + D-Glucosamine 6-phosphate  (cytosol)
   Genes: WP_014231134.1

38. Glucosamine-6-phosphate deaminase, EC 3.5.99.6
   D-Glucosamine 6-phosphate + H2O → D-Fructose 6-phosphate + Ammonium  (cytosol)
   Genes: WP_014233442.1

39. D-fructose 6-phosphate phosphatase
   D-Fructose 6-phosphate + H2O → D-Fructose + Phosphate  (cytosol)
   Genes: WP_065303197.1

40. Hexokinase (D-fructose:ATP), EC 2.7.1.4
   ATP + D-Fructose → ADP + D-Fructose 6-phosphate + H+  (cytosol)
   Genes: WP_065302250.1

41. Mannitol-1-phosphate 5-dehydrogenase, EC 1.1.1.17
   D-Mannitol 1-phosphate + NAD+ ⇌ D-Fructose 6-phosphate + H+ + NADH  (cytosol)
   Genes: WP_065301919.1

42. Mannose-6-phosphate isomerase, EC 5.3.1.8
   D-Mannose 6-phosphate ⇌ D-Fructose 6-phosphate  (cytosol)

43. Sorbitol-6-phosphate dehydrogenase, EC 1.1.1.140
   NAD+ + D-Sorbitol 6-phosphate ⇌ D-Fructose 6-phosphate + H+ + NADH  (cytosol)

44. N-acetylmannosamine 6-phosphate epimerase, EC 5.1.3.9
   N-Acetyl-D-mannosamine 6-phosphate ⇌ N-Acetyl-D-glucosamine 6-phosphate  (cytosol)

45. Alcohol dehydrogenase (glycerol), EC 1.1.1.72
   D-Glyceraldehyde + H+ + NADH ⇌ Glycerol + NAD+  (cytosol)
   Genes: WP_020335086.1 or WP_065303713.1 or WP_065303879.1

46. Glycerol kinase, EC 2.7.1.30
   ATP + Glycerol → ADP + Glycerol 3-phosphate + H+  (cytosol)
   Genes: WP_014232826.1

47. Glycerol-3-phosphate dehydrogenase (NADP), EC 1.1.1.94
   Glycerol 3-phosphate + NADP+ ⇌ Dihydroxyacetone phosphate + H+ + NADPH  (cytosol)
   Genes: WP_065302966.1

48. Alkaline phosphatase, EC 3.1.3.2
   Dihydroxyacetone phosphate + H2O → Dihydroxyacetone + Phosphate  (cytosol)
   Genes: WP_065302711.1

49. Dihydroxyacetone phosphotransferase, EC 2.7.1.121
   Dihydroxyacetone + Phosphoenolpyruvate → Dihydroxyacetone phosphate + Pyruvate  (cytosol)
   Genes: WP_005382043.1 and WP_065302075.1

50. L-fuculose 1-phosphate aldolase, EC 4.1.2.17
   L-Fuculose 1-phosphate ⇌ Dihydroxyacetone phosphate + L-Lactaldehyde  (cytosol)
   Genes: WP_014233919.1 or WP_065303199.1 or WP_065303714.1

51. Rhamnulose-1-phosphate aldolase, EC 4.1.2.19
   L-Rhamnulose 1-phosphate ⇌ Dihydroxyacetone phosphate + L-Lactaldehyde  (cytosol)
   Genes: WP_014230965.1

52. Tagatose-bisphosphate aldolase, EC 4.1.2.40
   D-Tagatose 1,6-biphosphate ⇌ Dihydroxyacetone phosphate + Glyceraldehyde 3-phosphate  (cytosol)

53. Lactaldehyde dehydrogenase, EC 1.2.1.22
   H2O + L-Lactaldehyde + NAD+ → 2 H+ + L-Lactate + NADH  (cytosol)
   Genes: WP_014231945.1 or WP_014232554.1 or WP_065302408.1 or WP_065303942.1

54. Glycerol-3-phosphatase, EC 3.1.3.21
   Glycerol 3-phosphate + H2O → Glycerol + Phosphate  (cytosol)
   Genes: WP_065303197.1

55. Alcohol dehydrogenase (butanol), EC 1.1.1, 1.1.1.-
   NAD+ + Butanol ⇌ Butanal + H+ + NADH  (cytosol)
   Genes: WP_065303713.1

56. Aldehyde dehydrogenase (butanal, NAD)
   Butanal + H2O + NAD+ → Butyrate (n-C4:0) + 2 H+ + NADH  (cytosol)
   Genes: WP_065303942.1

57. Acetyl-CoA:butyrate-CoA transferase, EC 2.8.3.8
   Acetyl-CoA + Butyrate (n-C4:0) → Acetate + Butanoyl-CoA  (cytosol)
   Genes: WP_065303534.1

58. Fatty acid oxidation (Butanoyl-CoA )
   Butanoyl-CoA + FAD + H2O + NAD+ → Acetoacetyl-CoA + FADH2 + H+ + NADH  (cytosol)
   Genes: WP_014230439.1 and WP_065302762.1

59. Aldehyde dehydrogenase (propanal, NADP)
   H2O + NADP+ + Propanal → 2 H+ + NADPH + Propionate (n-C3:0)  (cytosol)
   Genes: WP_014231945.1

60. Acetate-CoA ligase (ADP-forming), EC 6.2.1.13
   ATP + CoA + Propionate (n-C3:0) → ADP + Phosphate + Propanoyl-CoA  (cytosol)
   Genes: WP_065302979.1

61. 2-methylcitrate synthase, EC 2.3.3.5
   H2O + Oxaloacetate + Propanoyl-CoA → 2-Methylcitrate + CoA + H+  (cytosol)
   Genes: WP_065302459.1

62. 2-methylcitrate dehydratase, EC 4.2.1.79
   2-Methylcitrate → Cis-2-Methylaconitate + H2O  (cytosol)

63. 2-methylisocitrate dehydratase, EC 4.2.1.99
   Cis-2-Methylaconitate + H2O ⇌ Methylisocitrate  (cytosol)
   Genes: WP_065302460.1 or WP_065302855.1

64. Phosphate acetyltransferase, EC 2.3.1.8
   Phosphate + Propanoyl-CoA → CoA + Propanoyl phosphate  (cytosol)
   Genes: WP_014232520.1 or WP_065303776.1

65. Propionate kinase, EC 2.7.2.15
   ADP + Propanoyl phosphate ⇌ ATP + Propionate (n-C3:0)  (cytosol)
   Genes: WP_065303712.1

66. Allantoate amidohydrolase, EC 3.5.3.9
   Allantoate + 2 H+ + 2 H2O → CO2 + 2 Ammonium + (-)-Ureidoglycolate  (cytosol)
   Genes: WP_065302550.1

67. N-acetyl-D-mannosamine kinase, EC 2.7.1.60
   N-Acetyl-D-mannosamine + ATP → N-Acetyl-D-mannosamine 6-phosphate + ADP + H+  (cytosol)

68. L-fucose isomerase, EC 5.3.1.3
   D Arabinose ⇌ D-Ribulose  (cytosol)
   Genes: WP_065302877.1 or WP_065303716.1

69. L-arabinose isomerase, EC 5.3.1.4
   L-Arabinose ⇌ L-Ribulose  (cytosol)
   Genes: WP_020335001.1

70. L-ribulokinase (L-ribulose), EC 2.7.1.16
   ATP + L-Ribulose → ADP + H+ + L-Ribulose 5-phosphate  (cytosol)
   Genes: WP_065303160.1

71. L-ribulose-phosphate 4-epimerase, EC 5.1.3.4
   L-Ribulose 5-phosphate ⇌ D-Xylulose 5-phosphate  (cytosol)
   Genes: WP_065303199.1 or WP_167351929.1

72. Arginine deiminase, EC 3.5.3.6
   L-Arginine + H2O → L-Citrulline + Ammonium  (cytosol)
   Genes: WP_014233061.1

73. L-ascorbate 6-phosphate lactonase, EC 3.1.1.-
   L-ascorbate-6-phosphate + H2O → 3-keto-L-gulonate-6-phosphate + H+  (cytosol)
   Genes: WP_167351931.1

74. 3-keto-L-gulonate 6-phosphate decarboxylase, EC 4.1.1.85
   3-keto-L-gulonate-6-phosphate + H+ → CO2 + L-Xylulose 5-phosphate  (cytosol)

75. L-xylulose 5-phosphate 3-epimerase, EC 5.1.3.22
   L-Xylulose 5-phosphate → L-Ribulose 5-phosphate  (cytosol)
   Genes: WP_167351929.1

76. 6-phospho-beta-glucosidase
   H2O + 6pgg c → D-Glucose 6-phosphate + D-Glucose  (cytosol)
   Genes: WP_065303315.1

77. 3,5-cyclic-nucleotide phosphodiesterase
   H2O + Cyclic diguanosine monophosphate → H+ + 5-Phosphoguanylyl(3->5)guanosine  (cytosol)
   Genes: WP_014231495.1 or WP_014232670.1 or WP_065301820.1 or WP_065301923.1 or WP_065302902.1 or WP_065303172.1 or WP_065303435.1 or WP_065303925.1 or WP_065303967.1

78. Diacetylchitobiose-6-phosphate hydrolase
   Diacetylchitobiose-6-phosphate + H2O → N-Acetyl-D-glucosamine + N-Acetyl-D-glucosamine 6-phosphate  (cytosol)

79. 2,4-dihydroxyhept-2-ene-1,7-dioic acid aldolase, EC 4.1.2.52
   2,4-Dihydroxyhept-2-enedioate → Pyruvate + Succinic semialdehyde  (cytosol)

80. D(-)-tartrate dehydratase, EC 4.2.1.81
   D-tartrate → H2O + Oxaloacetate  (cytosol)
   Genes: WP_014232353.1

81. L-fucose isomerase, EC 5.3.1.3
   L-Fucose ⇌ L-fuculose  (cytosol)
   Genes: WP_065303716.1

82. L-fuculokinase, EC 2.7.1.51
   ATP + L-fuculose → ADP + L-Fuculose 1-phosphate + H+  (cytosol)
   Genes: WP_065303715.1

83. Beta-fructofuranosidase, EC 3.2.1.26
   H2O + Sucrose 6-phosphate → D-Fructose + D-Glucose 6-phosphate  (cytosol)
   Genes: WP_065302249.1

84. Fructose-1-phosphate kinase, EC 2.7.1.56
   ATP + D-Fructose 1-phosphate → ADP + D-Fructose 1,6-bisphosphate + H+  (cytosol)
   Genes: WP_065303646.1

85. Glycerol-2-phosphate phosphatase, EC 3.1.3.19
   Glycerol 2-phosphate + H2O → Glycerol + Phosphate  (cytosol)
   Genes: WP_014230926.1

86. Aldose-1-epimerase, EC 5.1.3.3
   Beta D-Galactose → D-Galactose  (periplasm)
   Genes: WP_065303998.1 or WP_065304010.1

87. A-galactosidase (melibiose), EC 3.2.1.22
   H2O + Melibiose → D-Galactose + D-Glucose  (cytosol)
   Genes: WP_065302200.1 or WP_065302648.1 or WP_065303680.1

88. Galactokinase, EC 2.7.1.6
   ATP + D-Galactose ⇌ ADP + Alpha-D-Galactose 1-phosphate + H+  (cytosol)
   Genes: WP_065303795.1

89. Galactitol-1-phosphate dehydrogenase, EC 1.1.1.251, 1.1.1.
   Galactitol 1-phosphate + NAD+ ⇌ H+ + NADH + D-Tagatose 6-phosphate  (cytosol)

90. Phosphofructokinase, EC 2.7.1.56
   ATP + D-Tagatose 6-phosphate → ADP + H+ + D-Tagatose 1,6-biphosphate  (cytosol)
   Genes: WP_014233238.1 or WP_065303646.1

91. Gluconokinase, EC 2.7.1.12
   ATP + D-Gluconate → 6-Phospho-D-gluconate + ADP + H+  (cytosol)
   Genes: WP_014230460.1 or WP_014234025.1

92. Glucuronate isomerase (D-glucuronate), EC 5.3.1.12
   D-Glucuronate ⇌ D-Fructuronate  (cytosol)
   Genes: WP_065302335.1

93. Mannonate oxidoreductase, EC 1.1.1.57
   D-Mannonate + NAD+ ⇌ D-Fructuronate + H+ + NADH  (cytosol)
   Genes: WP_065302336.1

94. Glucuronate isomerase (D-galacturonate), EC 5.3.1.12
   D-Galacturonate ⇌ D-Tagaturonate  (cytosol)
   Genes: WP_065302335.1

95. Hydroxypyruvate isomerase, EC 5.3.1.22
   Hydroxypyruvate ⇌ 2-Hydroxy-3-oxopropanoate  (cytosol)
   Genes: WP_065303428.1

96. Tartronate semialdehyde reductase, EC 1.1.1.60
   2-Hydroxy-3-oxopropanoate + H+ + NADH ⇌ (R)-Glycerate + NAD+  (cytosol)
   Genes: WP_014233917.1 or WP_065303940.1

97. Hydroxypyruvate reductase (NADH), EC 1.1.1.81
   H+ + Hydroxypyruvate + NADH → (R)-Glycerate + NAD+  (cytosol)
   Genes: WP_065302914.1 or WP_065302988.1

98. Hydroxypyruvate reductase (NADPH), EC 1.1.1.81
   H+ + Hydroxypyruvate + NADPH → (R)-Glycerate + NADP+  (cytosol)
   Genes: WP_065302988.1

99. Ketoinositol reductase
   Myo-Inositol + NADP+ ⇌ H+ + NADPH + 2-Inosose  (cytosol)
   Genes: WP_014234524.1

100. B-galactosidase, EC 3.2.1.23
   H2O + Lactose → D-Galactose + D-Glucose  (cytosol)
   Genes: WP_081281039.1

101. B-galactosidase, EC 3.2.1.23
   H2O + Lactose → D-Galactose + D-Glucose  (periplasm)
   Genes: WP_065302331.1

102. Lyxose isomerase, EC 5.3.1.-
   L-Lyxose → L-Xylulose  (cytosol)
   Genes: WP_065296401.1

103. L-xylulokinase, EC 2.7.1.53
   ATP + L-Xylulose → ADP + H+ + L-Xylulose 5-phosphate  (cytosol)
   Genes: WP_065303160.1

104. 2-O-alpha-mannosyl-6-phosphate-D-glycerate hydrolase, EC 3.2.1.170
   H2O + 2(alpha-D-Mannosyl-6-phosphate)-D-glycerate → (R)-Glycerate + D-Mannose 6-phosphate  (cytosol)

105. Mannose 6-phosphate phosphatase
   H2O + D-Mannose 6-phosphate → D-Mannose + Phosphate  (cytosol)
   Genes: WP_065303197.1

106. Hexokinase (D-mannose:ATP), EC 2.7.1.7
   ATP + D-Mannose → ADP + H+ + D-Mannose 6-phosphate  (cytosol)

107. Phosphomannomutase, EC 5.4.2.8
   D-Mannose 1-phosphate ⇌ D-Mannose 6-phosphate  (cytosol)
   Genes: WP_065302851.1 or WP_065303855.1

108. D-mannonate hydrolyase, EC 4.2.1.8
   D-Mannonate → 2-Dehydro-3-deoxy-D-gluconate + H2O  (cytosol)
   Genes: WP_065302338.1

109. 2-dehydro-3-deoxygluconokinase, EC 2.7.1.45
   2-Dehydro-3-deoxy-D-gluconate + ATP → 2-Dehydro-3-deoxy-D-gluconate 6-phosphate + ADP + H+  (cytosol)
   Genes: WP_065303202.1

110. 2-Oxobutanoate formate lyase, EC 2.3.1.54
   2-Oxobutanoate + CoA → Formate + Propanoyl-CoA  (cytosol)
   Genes: WP_014231297.1 or WP_020332855.1 or WP_065301970.1 or (WP_014231297.1 and WP_020332855.1) or (WP_014231297.1 and WP_065301970.1) or (WP_014231297.1 and WP_020332855.1 and WP_065301970.1)

111. Phenylacetate-CoA ligase, EC 6.2.1.30
   ATP + CoA + Phenylacetic acid → AMP + Phenylacetyl-CoA + Diphosphate  (cytosol)
   Genes: WP_065303442.1

112. Ring 1,2-phenylacetyl-CoA epoxidase (NADPH)
   H+ + NADPH + O2 + Phenylacetyl-CoA → H2O + NADP+ + Ring 1,2-epoxyphenylacetyl-CoA  (cytosol)
   Genes: WP_020335375.1

113. Ring 1,2-epoxyphenylacetyl-CoA isomerase (oxepin-CoA forming)
   Ring 1,2-epoxyphenylacetyl-CoA ⇌ 2-oxepin-2(3H)-ylideneacetyl-CoA  (cytosol)

114. Oxepin-CoA hydrolase/ 3-oxo-5,6-dehydrosuberyl-CoA semialdehyde dehydrogenase (NADP+)
   2-oxepin-2(3H)-ylideneacetyl-CoA + 2 H2O + NADP+ → 3-oxo-5,6-dehydrosuberyl-CoA + 2 H+ + NADPH  (cytosol)

115. 3-oxo-5,6-dehydrosuberyl-CoA thiolase, EC 2.3.1.223
   3-oxo-5,6-dehydrosuberyl-CoA + CoA → 2,3-dehydroadipyl-CoA + Acetyl-CoA  (cytosol)
   Genes: WP_065303378.1

116. 2,3-dehydroadipyl-CoA hydratase, EC 4.2.1.17
   2,3-dehydroadipyl-CoA + H2O ⇌ (3S)-3-Hydroxyadipyl-CoA  (cytosol)
   Genes: WP_014230439.1 or WP_065302723.1 or WP_065303461.1

117. 3-hydroxyadipyl-CoA dehydrogenase (NAD+), EC 1.1.1.35
   (3S)-3-Hydroxyadipyl-CoA + NAD+ ⇌ H+ + NADH + 3-Oxoadipyl-CoA  (cytosol)

118. Acetyl-CoA:acetoacetyl-CoA transferase, EC 2.8.3.8
   Acetoacetate + Acetyl-CoA → Acetoacetyl-CoA + Acetate  (cytosol)
   Genes: WP_065303534.1

119. Acetyl-CoA:hexanoate-CoA transferase, EC 2.8.3.8
   Acetyl-CoA + Hexanoate (n-C6:0) → Acetate + Hexanoyl-CoA (n-C6:0CoA)  (cytosol)
   Genes: WP_065303534.1

120. Phosphoglycolate phosphatase, EC 3.1.3.18
   2-Phosphoglycolate + H2O → Glycolate + Phosphate  (cytosol)
   Genes: WP_065301799.1 or WP_065302958.1 or WP_065303786.1

121. Glycolate oxidase
   Glycolate + Menaquinone 8 → Glyoxylate + Menaquinol 8  (cytosol)
   Genes: WP_065302239.1

122. Phosphopentomutase, EC 5.4.2, 5.4.2.2, 5.4.2.7
   Alpha-D-Ribose 1-phosphate ⇌ Alpha-D-Ribose 5-phosphate  (cytosol)
   Genes: WP_065297323.1 or WP_065302851.1 or WP_065303855.1

123. Ribose 5-phosphate phosphatase
   H2O + Alpha-D-Ribose 5-phosphate → Phosphate + D-Ribose  (cytosol)
   Genes: WP_065303197.1

124. Ribokinase, EC 2.7.1.15
   ATP + D-Ribose → ADP + H+ + Alpha-D-Ribose 5-phosphate  (cytosol)
   Genes: WP_065298917.1

125. Phosphopentomutase 2 (deoxyribose), EC 5.4.2.7
   2-Deoxy-D-ribose 1-phosphate ⇌ 2-Deoxy-D-ribose 5-phosphate  (cytosol)
   Genes: WP_065297323.1

126. Deoxyribose-phosphate aldolase, EC 4.1.2.4
   2-Deoxy-D-ribose 5-phosphate → Acetaldehyde + Glyceraldehyde 3-phosphate  (cytosol)
   Genes: WP_014232867.1

127. Phenylpropanoate Dioxygenase, EC 1.14.12.19
   H+ + NADH + O2 + Phenylpropanoate → Cis-3-(3-carboxyethyl)-3,5-cyclohexadiene-1,2-diol + NAD+  (cytosol)
   Genes: (WP_014231690.1 and WP_020333183.1 and WP_065302564.1) or (WP_014231690.1 and WP_020333184.1 and WP_065302564.1) or (WP_014231690.1 and WP_020333183.1 and WP_020333184.1 and WP_065302564.1)

128. 2,3-dihydroxyphenylpropionate dehydrogenase, EC 1.3.1.87
   Cis-3-(3-carboxyethyl)-3,5-cyclohexadiene-1,2-diol + NAD+ → 3-(2,3-Dihydroxyphenyl)propanoate + H+ + NADH  (cytosol)
   Genes: WP_020333181.1

129. L-rhamnose isomerase, EC 5.3.1.14
   L-Rhamnose ⇌ L-Rhamnulose  (cytosol)
   Genes: WP_065296401.1

130. Rhamnulokinase, EC 2.7.1.5
   ATP + L-Rhamnulose → ADP + H+ + L-Rhamnulose 1-phosphate  (cytosol)
   Genes: WP_065302004.1

131. Sucrose hydrolyzing enzyme, EC 3.2.1.48
   H2O + Sucrose → D-Fructose + D-Glucose  (cytosol)
   Genes: WP_065302249.1

132. Taurine dioxygenase, EC 1.14.11.17
   2-Oxoglutarate + O2 + Taurine → Aminoacetaldehyde + CO2 + H+ + Sulfite + Succinate  (cytosol)

133. Trehalose-6-phosphate hydrolase, EC 3.2.1.93
   H2O + Alpha,alpha'-Trehalose 6-phosphate → D-Glucose 6-phosphate + D-Glucose  (cytosol)
   Genes: WP_065302048.1

134. UDP-N-acetyl-D-galactosamine pyrophosphohydrolase (periplasm), EC 3.6.1.45
   H2O + UDP-N-acetyl-D-galactosamine → N-Acetyl-D-galactosamine 1-phosphate + 2 H+ + UMP  (periplasm)
   Genes: WP_167351921.1

135. UDP-N-acetyl-D-glucosamine pyrophosphohydrolase (periplasm), EC 3.6.1.45
   H2O + UDP-N-acetyl-D-glucosamine → N-Acetyl-D-glucosamine 1-phosphate + 2 H+ + UMP  (periplasm)
   Genes: WP_167351921.1

136. UDPgalactose pyrophosphohydrolase, EC 3.6.1.45
   H2O + UDPgalactose → Alpha-D-Galactose 1-phosphate + 2 H+ + UMP  (periplasm)
   Genes: WP_167351921.1

137. UDPglucose pyrophosphohydrolase, EC 3.6.1.9
   H2O + UDPglucose → D-Glucose 1-phosphate + 2 H+ + UMP  (periplasm)
   Genes: WP_167351921.1

138. UDP-D-glucuronate pyrophosphohydrolase (periplasm)
   H2O + UDP-D-glucuronate → D-Glucuronate 1-phosphate + 2 H+ + UMP  (periplasm)
   Genes: WP_167351921.1

139. Xylose isomerase, EC 5.3.1.5
   D-Xylose ⇌ D-Xylulose  (cytosol)

140. Xylulokinase, EC 2.7.1.17
   ATP + D-Xylulose → ADP + H+ + D-Xylulose 5-phosphate  (cytosol)
   Genes: WP_065303160.1 or WP_065303787.1

141. Gamma-glutamyl-gamma aminobutyric acid dehydrogenase, EC 1.2.1.-
   Gamma-glutamyl-gamma-butyraldehyde + H2O + NADP+ ⇌ Gamma-glutamyl-gamma aminobutyric acid + 2 H+ + NADPH  (cytosol)
   Genes: WP_065302408.1

142. Gamma-glutamyl-gamma-aminobutyric acid hydrolase, EC 3.5.1.94
   Gamma-glutamyl-gamma aminobutyric acid + H2O → 4-Aminobutanoate + L-Glutamate  (cytosol)
   Genes: WP_014232025.1

143. Gamma glutamyl putrescine synthase, EC 6.3.1.11
   ATP + L-Glutamate + Putrescine → ADP + Gamma-glutamyl-putrescine + H+ + Phosphate  (cytosol)
   Genes: WP_014232026.1

144. Gamma glutamyl putrescine oxidase
   Gamma-glutamyl-putrescine + H2O + O2 → Gamma-glutamyl-gamma-butyraldehyde + Hydrogen peroxide + Ammonium  (cytosol)
   Genes: WP_065302409.1

Subsystem: Alternate Carbon Metabolism